NdisplodereJUm2807 (maureencarey/paradigm): Exchange and demand reactions
Organism: an organism or community that the file does not name
144 reactions.

Boundary reactions, extracellular, both ways: L-Asparagine; L-Aspartate; Copper; Dodecanoate (n-C12:0); Iron (Fe3+); Sn-Glycero-3-phosphocholine; Glycerophosphoserine; Gamma-butyrobetaine; GDP; Glycerol 3-phosphate; Myo-Inositol; Potassium; Sodium; Putrescine; Tetradecanoate (n-C14:0); Zinc; H+; Citrate; Cold adapted KDO(2)-lipid (A); L-Carnitine; Sn-Glycero-3-phospho-1-inositol; Reduced glutathione; L-Isoleucine; IMP; Magnesium; Manganese; Molybdate; Octadecenoate (n-C18:1); Ornithine; Phosphate; Sulfate; Trehalose; KDO(2)-lipid IV(A); H2O; Ergosterol; Hexadecanoate (n-C16:0); Hexadecenoate (n-C16:1); Octadecanoate (n-C18:0); L-Glutamate; O2; Sulfite; Zymosterol; D-Glucose; Ammonium; Sucrose; Spermidine; Choline sulfate; Thiosulfate; Calcium; L-Arginine; Fe2+; IDP; Cys Gly; L-Glutamine; Glycine betaine; L-Leucine; GMP; L-Valine; Nickel; Two linked disacharide pentapeptide and tripeptide murein units (uncrosslinked, middle of chain); Phosphatidylethanolamine (18:0/18:2(9Z,12Z)); Phosphatidylethanolamine (18:1(11Z)/18:2(9Z,12Z)); Phosphatidylethanolamine (18:1(11Z)/18:3(5Z,9Z,12Z)); Phosphatidylethanolamine (18:1(9Z)/18:1(9Z)); Phosphatidylethanolamine (18:1(9Z)/18:4(5Z,9Z,12Z,15Z)); Phosphatidylglycerophosphate (1-(11Z)-octadecenoyl,2-hexadecanoyl, 18:1(11Z)/16:0); R Acetoin; Cadmium; Crotonobetaine; ARSENOBETAINE C5H11AsO2; Proline betaine; Decanoate (n-C10:0); Sn-Glycero-3-phosphoethanolamine; Glycerophosphoglycerol; Choline; Hexanoate (n-C6:0); Core oligosaccharide lipid A; KDO(2)-lipid (A); Octanoate (n-C8:0); Tungstate; Fecosterol; Chromate; Two disacharide linked murein units, pentapeptide corsslinked tripeptide (A2pm->A2pm) (middle of chain); 1-Phosphatidyl-D-myo-inositol (1-(9Z)-octadecenoyl,2-hexadecanoyl, 18:1(9Z)/16:0); Phosphatidylethanolamine (18:0/18:1(9Z)); Phosphatidylethanolamine (18:1(9Z)/18:2(9Z,12Z)); Phosphatidylglycerol (1-(11Z)-octadecenoyl,2-hexadecanoyl, 18:1(11Z)/16:0); Phosphatidylglycerol (1-(9Z)-octadecenoyl,2-hexadecanoyl, 18:1(9Z)/16:0); Phosphatidylglycerophosphate (1-(9Z)-octadecenoyl,2-hexadecanoyl, 18:1(9Z)/16:0); Cob II alamin; Ectoine; Tetradecenoate (n-C14:1); Episterol; Co2+; Phosphatidylethanolamine (18:0/18:3(5Z,9Z,12Z)); Phosphatidylethanolamine (18:0/18:4(5Z,9Z,12Z,15Z)); Phosphatidylethanolamine (18:1(11Z)/18:1(9Z)); Phosphatidylethanolamine (18:1(11Z)/18:4(5Z,9Z,12Z,15Z)); Phosphatidylethanolamine (18:2(9Z,12Z)/18:3(5Z,9Z,12Z)); Glycerol 2-phosphate; Lanosterol; 2-(beta-D-Glucosyl)-sn-glycerol; 1-Phosphatidyl-D-myo-inositol (1-(11Z)-octadecenoyl,2-hexadecanoyl, 18:1(11Z)/16:0); Phosphatidylethanolamine (18:1(9Z)/18:3(5Z,9Z,12Z)); 1,2-didodecanoyl-sn-glycerol 3-phosphate; 1,2-dioctadecanoyl-sn-glycerol 3-phosphate; 1,2-dioctadec-11-enoyl-sn-glycerol 3-phosphate; Phosphatidylethanolamine (didodecanoyl, n-C12:0); Phosphatidylethanolamine (dioctadecanoyl, n-C18:0); Phosphatidylethanolamine (dioctadec-11-enoyl, n-C18:1); Phosphatidylglycerol (ditetradec-7-enoyl, n-C14:1); Phosphatidylglycerol (dioctadecanoyl, n-C18:0); Phosphatidylglycerophosphate (ditetradecanoyl, n-C14:0); 1,2-dihexadec-9-enoyl-sn-glycerol 3-phosphate; Phosphatidylethanolamine (ditetradec-7-enoyl, n-C14:1); Phosphatidylglycerol (dihexadec-9-enoyl, n-C16:1); Phosphatidylglycerophosphate (dihexadecanoyl, n-C16:0); Phosphatidylglycerophosphate (dioctadec-11-enoyl, n-C18:1); Two disacharide linked murein units, tripeptide crosslinked tripeptide (A2pm->A2pm) (middle of chain); Two linked disacharide tripeptide murein units (uncrosslinked, middle of chain); 1,2-ditetradec-7-enoyl-sn-glycerol 3-phosphate; 1,2-ditetradecanoyl-sn-glycerol 3-phosphate; 1,2-dihexadecanoyl-sn-glycerol 3-phosphate; Phosphatidylethanolamine (ditetradecanoyl, n-C14:0); Phosphatidylethanolamine (dihexadecanoyl, n-C16:0); Phosphatidylglycerol (dihexadecanoyl, n-C16:0); Phosphatidylethanolamine (dihexadec-9enoyl, n-C16:1); Phosphatidylglycerophosphate (didodecanoyl, n-C12:0); Phosphatidylglycerol (didodecanoyl, n-C12:0); Phosphatidylglycerophosphate (ditetradec-7-enoyl, n-C14:1); Phosphatidylglycerol (ditetradecanoyl, n-C14:0); Phosphatidylglycerol (dioctadec-11-enoyl, n-C18:1); Phosphatidylglycerophosphate (dihexadec-9-enoyl, n-C16:1); Phosphatidylglycerophosphate (dioctadecanoyl, n-C18:0); protein; Tyrosyl-Phenylalanyl-Tyrosine; Threonyl-Tyrosyl-Methionine; Phenylalanyl-Threonyl-Lysine; Lysyl-Lysyl-Lysine; Phenylalanyl-Lysyl-Proline; Beta-1,3/1,4-glucan (Barley, n=1500, Glc beta1->3,4 Glc); Methionyl-Histidyl-Lysine; Histidyl-Prolyl-Lysine; Histidyl-Tryptophanyl-Histidine.